AGORA2 Staphylococcus aureus A6224: Glycerophospholipid metabolism (part 1 of 2)
Organism: Staphylococcus aureus A6224
157 reactions and 22 genes.

- 1,2-Dianteisoheptadecanoyl-sn-glycerol + UDPglucose <=> H+ + Monoglucosyl-1,2 dianteisoheptadecanoylglycerol + UDP in the cytosol. anteisoheptadecanoyl-UDP-glucosyltransferase (monoglucosyl), encoded by SAHG_RS15905.
- Monoglucosyl-1,2 dianteisoheptadecanoylglycerol + UDPglucose <=> Diglucosyl-1,2 dianteisoheptadecanoylglycerol + H+ + UDP in the cytosol. anteisoheptadecanoyl-UDP-glucosyltransferase (diglucosyl), encoded by SAHG_RS15905.
- 14-methyl-hexa-decanoyl-ACP + CoA <=> acyl carrier protein + fa12coa,Anteiso-C17:0 CoA Anteisoheptadecanoyl-CoA in the cytosol. 14-methyl-hexa-decanoyl-ACP[acyl-carrier-protein] transferase (EC 2.3.1.180), encoded by SAHG_RS13485.
- 2-methylbutanoyl-CoA(4-) + acyl carrier protein <=> 2-methylbutanoyl-ACP,2-methylbutyryl-ACP + CoA in the cytosol. 2-methylbutanoyl-CoA[acyl-carrier-protein] transferase (EC 2.3.1.180), encoded by SAHG_RS13485.
- 12-methyl-tetra-decanoyl-ACP + CoA <=> acyl carrier protein + fa4coa,Anteiso-C15:0 CoA Anteisopentadecanoyl-CoA in the cytosol. 12-methyl-tetra-decanoyl-ACP[acyl-carrier-protein] transferase (EC 2.3.1.180), encoded by SAHG_RS13485.
- acyl carrier protein + isobutyryl-CoA(4-) <=> 2-methylpropionyl-ACP,isobutyryl-ACP + CoA in the cytosol. 2-methylpropionyl-CoA[acyl-carrier-protein] transferase (EC 2.3.1.180), encoded by SAHG_RS13485.
- 14-methyl-pentadecanoyl-ACP + CoA <=> acyl carrier protein + fa6coa,Iso-C16:0 CoA Isohexadecanoyl-CoA in the cytosol. 14-methyl-pentadecanoyl-ACP[acyl-carrier-protein] transferase (EC 2.3.1.180), encoded by SAHG_RS13485.
- 15-methyl-hexa-decanoyl-ACP + CoA <=> acyl carrier protein + fa11coa, Iso-C17:0 CoA Isoheptadecanoyl-CoA in the cytosol. 15-methyl-hexa-decanoyl-ACP[acyl-carrier-protein] transferase (EC 2.3.1.180), encoded by SAHG_RS13485.
- 13-methyl-tetra-decanoyl-ACP + CoA <=> acyl carrier protein + fa3coa,Iso-C15:0 CoA Isopentadecanoyl-CoA in the cytosol. 13-methyl-tetra-decanoyl-ACP[acyl-carrier-protein] transferase (EC 2.3.1.180), encoded by SAHG_RS13485.
- 12-methyl-tridecanoyl-ACP + CoA <=> acyl carrier protein + fa1coa,Iso-C14:0 CoA Isotetradecanoyl-CoA in the cytosol. 12-methyl-tridecanoyl-ACP[acyl-carrier-protein] transferase (EC 2.3.1.180), encoded by SAHG_RS13485.
- acyl carrier protein + Isovaleryl-CoA <=> 3-methylbutanoyl-ACP,isovaleryl-ACP + CoA in the cytosol. 3-methylbutanoyl-CoA[acyl-carrier-protein] transferase (EC 2.3.1.180), encoded by SAHG_RS13485.
- CoA + Palmitoyl-ACP (n-C16:0ACP) <=> acyl carrier protein + Palmitoyl-CoA (n-C16:0CoA) in the cytosol. hexadecanoyl-ACP[acyl-carrier-protein] transferase (EC 2.3.1.180), encoded by SAHG_RS13485.
- CoA + Octadecanoyl-ACP (n-C18:0ACP) <=> acyl carrier protein + Stearoyl-CoA (n-C18:0CoA) in the cytosol. stearyl-ACP[acyl-carrier-protein] transferase (EC 2.3.1.180), encoded by SAHG_RS13485.
- CoA + Myristoyl-ACP (n-C14:0ACP) <=> acyl carrier protein + Tetradecanoyl-CoA (n-C14:0CoA) in the cytosol. tetradecanoyl-ACP[acyl-carrier-protein] transferase (EC 2.3.1.180), encoded by SAHG_RS13485.
- 1-tetradecanoyl-sn-glycerol 3-phosphate + Tetradecanoyl-CoA (n-C14:0CoA) => CoA + 1,2-ditetradecanoyl-sn-glycerol 3-phosphate in the cytosol. myristoyl-1-acylglycerol-3-phosphate O-acyltransferase (EC 2.3.1.51), encoded by SAHG_RS08065.
- CTP + H+ + 1,2-ditetradecanoyl-sn-glycerol 3-phosphate => CDP-1,2-ditetradecanoylglycerol + Diphosphate in the cytosol. CDP-diacylglycerol synthetase (n-C14:0) (EC 2.7.7.41), encoded by SAHG_RS13335.
- CDP-1,2-ditetradecanoylglycerol + Glycerol 3-phosphate => CMP + H+ + Phosphatidylglycerophosphate (ditetradecanoyl, n-C14:0) in the cytosol. Phosphatidylglycerol synthase (n-C14:0) (EC 2.7.8.5), encoded by SAHG_RS13225.
- 1-octadecanoyl-sn-glycerol 3-phosphate + Stearoyl-CoA (n-C18:0CoA) => CoA + 1,2-dioctadecanoyl-sn-glycerol 3-phosphate in the cytosol. stearoyl-1-acylglycerol-3-phosphate O-acyltransferase (EC 2.3.1.51), encoded by SAHG_RS08065.
- CTP + H+ + 1,2-dioctadecanoyl-sn-glycerol 3-phosphate => CDP-1,2-dioctadecanoylglycerol + Diphosphate in the cytosol. CDP-diacylglycerol synthetase (n-C18:0) (EC 2.7.7.41), encoded by SAHG_RS13335.
- CDP-1,2-dioctadecanoylglycerol + Glycerol 3-phosphate => CMP + H+ + Phosphatidylglycerophosphate (dioctadecanoyl, n-C18:0) in the cytosol. Phosphatidylglycerol synthase (n-C18:0) (EC 2.7.8.5), encoded by SAHG_RS13225.
- H2O + Phosphatidylglycerophosphate (dioctadecanoyl, n-C18:0) => Phosphatidylglycerol (dioctadecanoyl, n-C18:0) + phosphate in the cytosol. phosphatidylglycerol phosphate phosphatase (n-C18:0) (EC 3.1.3.27), no gene assigned.
- 2 Phosphatidylglycerol (dioctadecanoyl, n-C18:0) <=> cardiolipin (tetraoctadecanoyl, n-C18:0) + Glycerol in the cytosol. stearoyl-cardiolipin synthase (EC 2.7.8.-), encoded by SAHG_RS16950 or SAHG_RS13045.
- 2 Phosphatidylglycerol (ditetradecanoyl, n-C14:0) <=> cardiolipin (tetratetradecanoyl, n-C14:0) + Glycerol in the cytosol. myristoyl-cardiolipin synthase (EC 2.7.8.-), encoded by SAHG_RS13045 or SAHG_RS16950.
- 2 Phosphatidylglycerol (dihexadecanoyl, n-C16:0) <=> cardiolipin (tetrahexadecanoyl, n-C16:0) + Glycerol in the cytosol. palmitoyl-cardiolipin synthase (EC 2.7.8.-), encoded by SAHG_RS16950 or SAHG_RS13045.
- 2 Phosphatidylglycerol (12-methyl-tetradecanoyl, anteiso-C15) <=> cardiolipin (12-methyl-tetradecanoyl, anteiso-C15) + Glycerol in the cytosol. anteisopentadecanoyl-cardiolipin synthase (EC 2.7.8.-), encoded by SAHG_RS13045 or SAHG_RS16950.
- 2 Phosphatidylglycerol (14-methyl-hexadecanoyl, anteiso-C17) <=> cardiolipin (14-methyl-hexadecanoyl, anteiso-C17) + Glycerol in the cytosol. anteisoheptadecanoyl-cardiolipin synthase (EC 2.7.8.-), encoded by SAHG_RS16950 or SAHG_RS13045.
- 2 Phosphatidylglycerol (12-methyltridecanoyl, iso-C14) <=> cardiolipin (12-methyl-tridecanoyl, iso-C14) + Glycerol in the cytosol. isotetradecanoyl-cardiolipin synthase (EC 2.7.8.-), encoded by SAHG_RS13045 or SAHG_RS16950.
- 2 Phosphatidylglycerol (13-methyltetradecanoyl, iso-C15) <=> cardiolipin (13-methyl-tetradecanoyl, iso-C15) + Glycerol in the cytosol. isopentadecanoyl-cardiolipin synthase (EC 2.7.8.-), encoded by SAHG_RS16950 or SAHG_RS13045.
- 2 Phosphatidylglycerol (14-methylpentadecanoyl, iso-C16) <=> cardiolipin (14-methyl-pentadecanoyl, iso-C16) + Glycerol in the cytosol. isohexadecanoyl-cardiolipin synthase (EC 2.7.8.-), encoded by SAHG_RS16950 or SAHG_RS13045.
- 2 Phosphatidylglycerol (15-methyl-hexadecanoyl, iso-C17) <=> cardiolipin (15-methyl-hexadecanoyl, iso-C17) + Glycerol in the cytosol. isoheptadecanoyl-cardiolipin synthase (EC 2.7.8.-), encoded by SAHG_RS13045 or SAHG_RS16950.
- ATP + Glycerol => ADP + Glycerol 3-phosphate + H+ in the cytosol. Glycerol Kinase (EC 2.7.1.30), encoded by SAHG_RS13145.
- Dodecanoyl-ACP (n-C12:0ACP) + Glycerol 3-phosphate => 1-acyl-sn-glycerol 3-phosphate(2-) + acyl carrier protein in the cytosol. glycerol-3-phosphate acyltransferase (C12:0) (EC 2.3.1.15), encoded by SAHG_RS13490 and SAHG_RS12880.
- 1-acyl-sn-glycerol 3-phosphate(2-) + Dodecanoyl-ACP (n-C12:0ACP) => acyl carrier protein + 1,2-didodecanoyl-sn-glycerol 3-phosphate in the cytosol. 1-tetradecanoyl-sn-glycerol 3-phosphate O-acyltransferase (n-C12:0) (EC 2.3.1.51), encoded by SAHG_RS08065.
- CTP + H+ + 1,2-didodecanoyl-sn-glycerol 3-phosphate => CDP-1,2-didodecanoylglycerol + Diphosphate in the cytosol. CDP-diacylglycerol synthetase (n-C12:0) (EC 2.7.7.41), encoded by SAHG_RS13335.
- CDP-1,2-didodecanoylglycerol + Glycerol 3-phosphate => CMP + H+ + Phosphatidylglycerophosphate (didodecanoyl, n-C12:0) in the cytosol. Phosphatidylglycerol synthase (n-C12:0) (EC 2.7.8.5), encoded by SAHG_RS13225.
- 1-acyl-sn-glycerol 3-phosphate(2-) + H2O => laurate + Glycerol 3-phosphate + H+ in the cytosol. Lysophospholipase L1 (2-acylglycerophosphotidate, n-C12:0) (EC 3.1.1.5), encoded by SAHG_RS07890 or SAHG_RS13135.
- Glycerol 3-phosphate + Myristoyl-ACP (n-C14:0ACP) => 1-tetradecanoyl-sn-glycerol 3-phosphate + acyl carrier protein in the cytosol. glycerol-3-phosphate acyltransferase (C14:0) (EC 2.3.1.15), encoded by SAHG_RS12880 and SAHG_RS13490.
- 1-tetradecanoyl-sn-glycerol 3-phosphate + Myristoyl-ACP (n-C14:0ACP) => acyl carrier protein + 1,2-ditetradecanoyl-sn-glycerol 3-phosphate in the cytosol. 1-tetradecanoyl-sn-glycerol 3-phosphate O-acyltransferase (n-C14:0) (EC 2.3.1.51), encoded by SAHG_RS08065.
- 1-tetradecanoyl-sn-glycerol 3-phosphate + H2O => Glycerol 3-phosphate + H+ + tetradecanoate (n-C14:0) in the cytosol. Lysophospholipase L1 (2-acylglycerophosphotidate, n-C14:0) (EC 3.1.1.5), encoded by SAHG_RS07890 or SAHG_RS13135.
- Glycerol 3-phosphate + cis-tetradec-7-enoyl-[acyl-carrier protein] (n-C14:1) => 1-tetradec-7-enoyl-sn-glycerol 3-phosphate + acyl carrier protein in the cytosol. glycerol-3-phosphate acyltransferase (C14:1) (EC 2.3.1.15), encoded by SAHG_RS13490 and SAHG_RS12880.
- 1-tetradec-7-enoyl-sn-glycerol 3-phosphate + cis-tetradec-7-enoyl-[acyl-carrier protein] (n-C14:1) => acyl carrier protein + 1,2-ditetradec-7-enoyl-sn-glycerol 3-phosphate in the cytosol. 1-tetradec-7-enoyl-sn-glycerol 3-phosphate O-acyltransferase (n-C14:1) (EC 2.3.1.51), encoded by SAHG_RS08065.
- CTP + H+ + 1,2-ditetradec-7-enoyl-sn-glycerol 3-phosphate => CDP-1,2-ditetradec-7-enoylglycerol + Diphosphate in the cytosol. CDP-diacylglycerol synthetase (n-C14:1) (EC 2.7.7.41), encoded by SAHG_RS13335.
- CDP-1,2-ditetradec-7-enoylglycerol + Glycerol 3-phosphate => CMP + H+ + Phosphatidylglycerophosphate (ditetradec-7-enoyl, n-C14:1) in the cytosol. Phosphatidylglycerol synthase (n-C14:1) (EC 2.7.8.5), encoded by SAHG_RS13225.
- 1-tetradec-7-enoyl-sn-glycerol 3-phosphate + H2O => Glycerol 3-phosphate + H+ + tetradecenoate (n-C14:1) in the cytosol. Lysophospholipase L1 (2-acylglycerophosphotidate, n-C14:1) (EC 3.1.1.5), encoded by SAHG_RS13135 or SAHG_RS07890.
- Glycerol 3-phosphate + Palmitoyl-ACP (n-C16:0ACP) => 1-hexadecanoyl-sn-glycerol 3-phosphate + acyl carrier protein in the cytosol. glycerol-3-phosphate acyltransferase (C16:0) (EC 2.3.1.15), encoded by SAHG_RS13490 and SAHG_RS12880.
- 1-hexadecanoyl-sn-glycerol 3-phosphate + Palmitoyl-CoA (n-C16:0CoA) => CoA + 1,2-dihexadecanoyl-sn-glycerol 3-phosphate in the cytosol. palmitoyl-1-acylglycerol-3-phosphate O-acyltransferase (EC 2.3.1.51), encoded by SAHG_RS08065.
- CTP + H+ + 1,2-dihexadecanoyl-sn-glycerol 3-phosphate => CDP-1,2-dihexadecanoylglycerol + Diphosphate in the cytosol. CDP-diacylglycerol synthetase (n-C16:0) (EC 2.7.7.41), encoded by SAHG_RS13335.
- CDP-1,2-dihexadecanoylglycerol + Glycerol 3-phosphate => CMP + H+ + Phosphatidylglycerophosphate (dihexadecanoyl, n-C16:0) in the cytosol. Phosphatidylglycerol synthase (n-C16:0) (EC 2.7.8.5), encoded by SAHG_RS13225.
- 1-hexadecanoyl-sn-glycerol 3-phosphate + Palmitoyl-ACP (n-C16:0ACP) => acyl carrier protein + 1,2-dihexadecanoyl-sn-glycerol 3-phosphate in the cytosol. 1-hexadecanoyl-sn-glycerol 3-phosphate O-acyltransferase (n-C16:0) (EC 2.3.1.51), encoded by SAHG_RS08065.
- 1-hexadecanoyl-sn-glycerol 3-phosphate + H2O => Glycerol 3-phosphate + H+ + Hexadecanoate (n-C16:0) in the cytosol. Lysophospholipase L1 (2-acylglycerophosphotidate, n-C16:0) (EC 3.1.1.5), encoded by SAHG_RS13135 or SAHG_RS07890.
- Glycerol 3-phosphate + cis-hexadec-9-enoyl-[acyl-carrier protein] (n-C16:1) => 1-hexadec-9-enoyl-sn-glycerol 3-phosphate + acyl carrier protein in the cytosol. glycerol-3-phosphate acyltransferase (C16:1) (EC 2.3.1.15), encoded by SAHG_RS12880 and SAHG_RS13490.
- 1-hexadec-9-enoyl-sn-glycerol 3-phosphate + cis-hexadec-9-enoyl-[acyl-carrier protein] (n-C16:1) => acyl carrier protein + 1,2-dihexadec-9-enoyl-sn-glycerol 3-phosphate in the cytosol. 1-hexadec-7-enoyl-sn-glycerol 3-phosphate O-acyltransferase (n-C16:1) (EC 2.3.1.51), encoded by SAHG_RS08065.
- CTP + H+ + 1,2-dihexadec-9-enoyl-sn-glycerol 3-phosphate => CDP-1,2-dihexadec-9-enoylglycerol + Diphosphate in the cytosol. CDP-diacylglycerol synthetase (n-C16:1) (EC 2.7.7.41), encoded by SAHG_RS13335.
- CDP-1,2-dihexadec-9-enoylglycerol + Glycerol 3-phosphate => CMP + H+ + Phosphatidylglycerophosphate (dihexadec-9-enoyl, n-C16:1) in the cytosol. Phosphatidylglycerol synthase (n-C16:1) (EC 2.7.8.5), encoded by SAHG_RS13225.
- 1-hexadec-9-enoyl-sn-glycerol 3-phosphate + H2O => Glycerol 3-phosphate + H+ + Hexadecenoate (n-C16:1) in the cytosol. Lysophospholipase L1 (2-acylglycerophosphotidate, n-C16:1) (EC 3.1.1.5), encoded by SAHG_RS13135 or SAHG_RS07890.
- Glycerol 3-phosphate + Octadecanoyl-ACP (n-C18:0ACP) => 1-octadecanoyl-sn-glycerol 3-phosphate + acyl carrier protein in the cytosol. glycerol-3-phosphate acyltransferase (C18:0) (EC 2.3.1.15), encoded by SAHG_RS13490 and SAHG_RS12880.
- 1-octadecanoyl-sn-glycerol 3-phosphate + Octadecanoyl-ACP (n-C18:0ACP) => acyl carrier protein + 1,2-dioctadecanoyl-sn-glycerol 3-phosphate in the cytosol. 1-octadecanoyl-sn-glycerol 3-phosphate O-acyltransferase (n-C18:0) (EC 2.3.1.51), encoded by SAHG_RS08065.
- 1-octadecanoyl-sn-glycerol 3-phosphate + H2O => Glycerol 3-phosphate + H+ + octadecanoate (n-C18:0) in the cytosol. Lysophospholipase L1 (2-acylglycerophosphotidate, n-C18:0) (EC 3.1.1.5), encoded by SAHG_RS07890 or SAHG_RS13135.
- Glycerol 3-phosphate + cis-octadec-11-enoyl-[acyl-carrier protein] (n-C18:1) => 1-octadec-11-enoyl-sn-glycerol 3-phosphate + acyl carrier protein in the cytosol. glycerol-3-phosphate acyltransferase (C18:1) (EC 2.3.1.15), encoded by SAHG_RS13490 and SAHG_RS12880.
- 1-octadec-11-enoyl-sn-glycerol 3-phosphate + cis-octadec-11-enoyl-[acyl-carrier protein] (n-C18:1) => acyl carrier protein + 1,2-dioctadec-11-enoyl-sn-glycerol 3-phosphate in the cytosol. 1-octadec-7-enoyl-sn-glycerol 3-phosphate O-acyltransferase (n-C18:1) (EC 2.3.1.51), encoded by SAHG_RS08065.
- CTP + H+ + 1,2-dioctadec-11-enoyl-sn-glycerol 3-phosphate => CDP-1,2-dioctadec-11-enoylglycerol + Diphosphate in the cytosol. CDP-diacylglycerol synthetase (n-C18:1) (EC 2.7.7.41), encoded by SAHG_RS13335.
- CDP-1,2-dioctadec-11-enoylglycerol + Glycerol 3-phosphate => CMP + H+ + Phosphatidylglycerophosphate (dioctadec-11-enoyl, n-C18:1) in the cytosol. Phosphatidylglycerol synthase (n-C18:1) (EC 2.7.8.5), encoded by SAHG_RS13225.
- 1-octadec-11-enoyl-sn-glycerol 3-phosphate + H2O => Glycerol 3-phosphate + H+ + octadecenoate (n-C18:1) in the cytosol. Lysophospholipase L1 (2-acylglycerophosphotidate, n-C18:1) (EC 3.1.1.5), encoded by SAHG_RS13135 or SAHG_RS07890.
- fa4coa,Anteiso-C15:0 CoA Anteisopentadecanoyl-CoA + Glycerol 3-phosphate + H+ => 1-anteisopentadecanoyl-sn-glycerol 3-phosphate (12-methyl-tetradecanoyl, anteiso-C15) + CoA in the cytosol. anteisopentadecanoyl-glycerol-3-phosphate O-acyltransferase (EC 2.3.1.15), encoded by SAHG_RS13490 and SAHG_RS12880.
- 1-anteisopentadecanoyl-sn-glycerol 3-phosphate (12-methyl-tetradecanoyl, anteiso-C15) + fa4coa,Anteiso-C15:0 CoA Anteisopentadecanoyl-CoA => CoA + H+ + 1,2-dianteisopentadecanoyl-sn-glycerol 3-phosphate (12-methyl-tetradecanoyl, anteiso-C15) in the cytosol. anteisopentadecanoyl-1-acylglycerol-3-phosphate O-acyltransferase (EC 2.3.1.51), encoded by SAHG_RS08065.
- CTP + H+ + 1,2-dianteisopentadecanoyl-sn-glycerol 3-phosphate (12-methyl-tetradecanoyl, anteiso-C15) => CDP-1,2-dianteisopentadecanoylglycerol (12-methyl-tetradecanoyl, anteiso-C15) + Diphosphate in the cytosol. anteisopentadecanoyl-phosphatidate cytidylyltransferase (EC 2.7.7.41), encoded by SAHG_RS13335.
- CDP-1,2-dianteisopentadecanoylglycerol (12-methyl-tetradecanoyl, anteiso-C15) + Glycerol 3-phosphate => CMP + H+ + Phosphatidylglycerophosphate (12-methyl-tetradecanoyl, anteiso-C15) in the cytosol. anteisopentadecanoyl-CDPdiacylglycerolsn-glycerol-3-phosphate 3-phosphatidyltransferase (EC 2.7.8.5), encoded by SAHG_RS13225.
- fa12coa,Anteiso-C17:0 CoA Anteisoheptadecanoyl-CoA + Glycerol 3-phosphate => 1-anteisoheptadecanoyl-sn-glycerol 3-phosphate (14-methyl-hexadecanoyl, anteiso-C17) + CoA in the cytosol. anteisoheptadecanoyl-glycerol-3-phosphate O-acyltransferase (EC 2.3.1.15), encoded by SAHG_RS12880 and SAHG_RS13490.
- 1-anteisoheptadecanoyl-sn-glycerol 3-phosphate (14-methyl-hexadecanoyl, anteiso-C17) + fa12coa,Anteiso-C17:0 CoA Anteisoheptadecanoyl-CoA => CoA + 1,2-dianteisoheptadecanoyl-sn-glycerol 3-phosphate (14-methyl-hexadecanoyl, anteiso-C17) in the cytosol. anteisoheptadecanoyl-1-acylglycerol-3-phosphate O-acyltransferase (EC 2.3.1.51), encoded by SAHG_RS08065.
- CTP + H+ + 1,2-dianteisoheptadecanoyl-sn-glycerol 3-phosphate (14-methyl-hexadecanoyl, anteiso-C17) => CDP-1,2-dianteisoheptadecanoylglycerol (14-methyl-hexadecanoyl, anteiso-C17) + Diphosphate in the cytosol. anteisoheptadecanoyl-phosphatidate cytidylyltransferase (EC 2.7.7.41), encoded by SAHG_RS13335.
- CDP-1,2-dianteisoheptadecanoylglycerol (14-methyl-hexadecanoyl, anteiso-C17) + Glycerol 3-phosphate => CMP + H+ + Phosphatidylglycerophosphate (14-methyl-hexadecanoyl, anteiso-C17) in the cytosol. anteisoheptadecanoyl-CDPdiacylglycerolsn-glycerol-3-phosphate 3-phosphatidyltransferase (EC 2.7.8.5), encoded by SAHG_RS13225.
- H2O + Phosphatidylglycerophosphate (14-methyl-hexadecanoyl, anteiso-C17) => Phosphatidylglycerol (14-methyl-hexadecanoyl, anteiso-C17) + phosphate in the cytosol. anteisoheptadecanoyl-Phosphatidylglycerophosphate phosphohydrolase (EC 3.1.3.27), no gene assigned.
- CDP-1,2-dianteisoheptadecanoylglycerol (14-methyl-hexadecanoyl, anteiso-C17) + L-serine => CMP + H+ + Phosphatidylserine (14-methyl-hexadecanoyl, anteiso-C17) in the cytosol. anteisoheptadecanoyl-CDPdiacylglycerol-serine O-phosphatidyltransferase (EC 2.7.8.8), no gene assigned.
- H+ + Phosphatidylserine (14-methyl-hexadecanoyl, anteiso-C17) => CO2 + Phosphatidylethanolamine (14-methyl-hexadecanoyl, anteiso-C17) in the cytosol. anteisoheptadecanoyl-phosphatidylserine decarboxylase (EC 4.1.1.65), no gene assigned.
- Glycerol 3-phosphate + H+ + fa1coa,Iso-C14:0 CoA Isotetradecanoyl-CoA => 1-isotetradecanoyl-sn-glycerol 3-phosphate (12-methyl-tridecanoyl, iso-C14) + CoA in the cytosol. isotetradecanoyl-glycerol-3-phosphate O-acyltransferase (EC 2.3.1.15), encoded by SAHG_RS13490 and SAHG_RS12880.
- 1-isotetradecanoyl-sn-glycerol 3-phosphate (12-methyl-tridecanoyl, iso-C14) + fa1coa,Iso-C14:0 CoA Isotetradecanoyl-CoA => CoA + H+ + 1,2-diisotetradecanoyl-sn-glycerol 3-phosphate (12-methyl-tridecanoyl, iso-C14) in the cytosol. isotetradecanoyl-1-acylglycerol-3-phosphate O-acyltransferase (EC 2.3.1.51), encoded by SAHG_RS08065.
- CTP + H+ + 1,2-diisotetradecanoyl-sn-glycerol 3-phosphate (12-methyl-tridecanoyl, iso-C14) => CDP-1,2-diisotetradecanoylglycerol (12-methyl-tridecanoyl, iso-C14) + Diphosphate in the cytosol. isotetradecanoyl-phosphatidate cytidylyltransferase (EC 2.7.7.41), encoded by SAHG_RS13335.
- CDP-1,2-diisotetradecanoylglycerol (12-methyl-tridecanoyl, iso-C14) + Glycerol 3-phosphate => CMP + H+ + Phosphatidylglycerophosphate (12-methyltridecanoyl, iso-C14) in the cytosol. isotetradecanoyl-CDPdiacylglycerolsn-glycerol-3-phosphate 3-phosphatidyltransferase (EC 2.7.8.5), encoded by SAHG_RS13225.
- Glycerol 3-phosphate + H+ + fa3coa,Iso-C15:0 CoA Isopentadecanoyl-CoA => 1-isopentadecanoyl-sn-glycerol 3-phosphate (13-methyl-tetradecanoyl, iso-C15) + CoA in the cytosol. isopentadecanoyl-glycerol-3-phosphate O-acyltransferase (EC 2.3.1.15), encoded by SAHG_RS12880 and SAHG_RS13490.